# Cardiolipin Biosynthesis CL(a-13:0/i-17:0/i-18:0/i-16:0) (SMP0047094, PW048000)

Organism: Homo sapiens
Category: Disease

## Summary
Cardiolipin (CL) is an important component of the inner mitochondrial membrane where it constitutes about 20% of the total lipid composition. It is essential for the optimal function of numerous enzymes that are involved in mitochondrial energy metabolism. (Wikipedia) Cardiolipin biosynthesis occurs mainly in the mitochondria, but there also exists an alternative synthesis route for CDP-diacylglycerol that takes place in the endoplasmic reticulum. This second route may supplement this pathway. All membrane-localized enzymes are coloured dark green in the image. First, dihydroxyacetone phosphate (or glycerone phosphate) from glycolysis is used by the cytosolic enzyme glycerol-3-phosphate dehydrogenase [NAD(+)] to synthesize sn-glycerol 3-phosphate. Second, the mitochondrial outer membrane enzyme glycerol-3-phosphate acyltransferase esterifies an acyl-group to the sn-1 position of sn-glycerol 3-phosphate to form 1-acyl-sn-glycerol 3-phosphate (lysophosphatidic acid or LPA). Third, the enzyme 1-acyl-sn-glycerol-3-phosphate acyltransferase converts LPA into phosphatidic acid (PA or 1,2-diacyl-sn-glycerol 3-phosphate) by esterifying an acyl-group to the sn-2 position of the glycerol backbone. PA is then transferred to the inner mitochondrial membrane to continue cardiolipin synthesis. Fourth, magnesium-dependent phosphatidate cytidylyltransferase catalyzes the conversion of PA into CDP-diacylglycerol. Fifth, CDP-diacylglycerol--glycerol-3-phosphate 3-phosphatidyltransferase synthesizes phosphatidylglycerophosphate (PGP). Sixth, phosphatidylglycerophosphatase and protein-tyrosine phosphatase dephosphorylates PGP to form phosphatidylglycerol (PG). Last, cardiolipin synthase catalyzes the synthesis of cardiolipin by transferring a phosphatidyl group from a second CDP-diacylglycerol to PG. It requires a divalent metal cation cofactor. Newly synthesized cardiolipins undergo remodeling, a process carried out by the enzyme tafazzin. A mutated tafazzin gene disrupts this post-synthetic remodeling and causes Barth syndrome (BTHS), an X-linked human disease (PMID: 16973164). BTHS patients seem to lack acyl specificity and consequently, many potential cardiolipin species can exist (PMID: 16226238).

## Reactions and transport
1. NADH + Dihydroxyacetone phosphate + Hydrogen Ion => NAD + Glycerol 3-phosphate; enzyme: Glycerol-3-phosphate dehydrogenase [NAD(+)], cytoplasmic (GPD1)
2. Anteisotridecanoyl-CoA + Glycerol 3-phosphate => Coenzyme A + LPA(a-13:0/0:0); enzyme: Glycerol-3-phosphate acyltransferase 1, mitochondrial (GPAM)
3. Isoheptadecanoyl-CoA + LPA(a-13:0/0:0) => Coenzyme A + PA(a-13:0/i-17:0); enzyme: 1-acyl-sn-glycerol-3-phosphate acyltransferase epsilon (AGPAT5)
4. Cytidine triphosphate + PA(a-13:0/i-17:0) => CDP-DG(a-13:0/i-17:0) + Pyrophosphate; enzyme: Phosphatidate cytidylyltransferase 2 (CDS2); EC 2.7.7.41
5. CDP-DG(a-13:0/i-17:0) + Glycerol 3-phosphate => Cytidine monophosphate + PGP(a-13:0/i-17:0); enzyme: CDP-diacylglycerol--glycerol-3-phosphate 3-phosphatidyltransferase, mitochondrial (PGS1); EC 2.7.8.5
6. Water + PGP(a-13:0/i-17:0) => Phosphate + PG(a-13:0/i-17:0); enzyme: Phosphatidylglycerophosphatase and protein-tyrosine phosphatase 1 (PTPMT1)
7. CDP-DG(i-18:0/i-16:0) + PG(a-13:0/i-17:0) => Cytidine monophosphate + CL(a-13:0/i-17:0/i-18:0/i-16:0); enzyme: Cardiolipin synthase (CRLS1)

## Linked pathways
Glycolysis via Dihydroxyacetone phosphate

## Proteins
Phosphatidate cytidylyltransferase 2 (CDS2, O95674); Cardiolipin synthase (CRLS1, Q9UJA2); CDP-diacylglycerol--glycerol-3-phosphate 3-phosphatidyltransferase, mitochondrial (PGS1, Q32NB8); Glycerol-3-phosphate acyltransferase 1, mitochondrial (GPAM, Q9HCL2); Glycerol-3-phosphate dehydrogenase [NAD(+)], cytoplasmic (GPD1, P21695); Phosphatidylglycerophosphatase and protein-tyrosine phosphatase 1 (PTPMT1, Q8WUK0); 1-acyl-sn-glycerol-3-phosphate acyltransferase epsilon (AGPAT5, Q9NUQ2)

## Metabolites
Anteisotridecanoyl-CoA; CDP-DG(a-13:0/i-17:0); CDP-DG(i-18:0/i-16:0); CL(a-13:0/i-17:0/i-18:0/i-16:0); Coenzyme A; Cytidine monophosphate; Cytidine triphosphate; Dihydroxyacetone phosphate; Glycerol 3-phosphate; Hydrogen Ion; Isoheptadecanoyl-CoA; LPA(a-13:0/0:0); NAD; NADH; PA(a-13:0/i-17:0); PG(a-13:0/i-17:0); PGP(a-13:0/i-17:0); Phosphate; Pyrophosphate; Water

## References
PMID 16678169, PMID 21173190, PMID 22409430, PMID 18238778, PMID 16460752, PMID 24549054, PMID 7772607, PMID 14702039, PMID 17974005